# Cardiolipin Biosynthesis CL(15:0/a-15:0/18:0/22:0) (SMP0662879)

Organism: Rattus norvegicus
Category: Metabolite Pathway / Metabolic
Propagated by homology from SMP0222365

## Description
Cardiolipin (CL) is an important component of the inner mitochondrial membrane where it constitutes about 20% of the total lipid composition. It is essential for the optimal function of numerous enzymes that are involved in mitochondrial energy metabolism (Wikipedia). Cardiolipin biosynthesis occurs mainly in the mitochondria, but there also exists an alternative synthesis route for CDP-diacylglycerol that takes place in the endoplasmic reticulum. This second route may supplement this pathway. All membrane-localized enzymes are coloured dark green in the image. First, dihydroxyacetone phosphate (or glycerone phosphate) from glycolysis is used by the cytosolic enzyme glycerol-3-phosphate dehydrogenase [NAD(+)] to synthesize sn-glycerol 3-phosphate. Second, the mitochondrial outer membrane enzyme glycerol-3-phosphate acyltransferase esterifies an acyl-group to the sn-1 position of sn-glycerol 3-phosphate to form 1-acyl-sn-glycerol 3-phosphate (lysophosphatidic acid or LPA). Third, the enzyme 1-acyl-sn-glycerol-3-phosphate acyltransferase converts LPA into phosphatidic acid (PA or 1,2-diacyl-sn-glycerol 3-phosphate) by esterifying an acyl-group to the sn-2 position of the glycerol backbone. PA is then transferred to the inner mitochondrial membrane to continue cardiolipin synthesis. Fourth, magnesium-dependent phosphatidate cytidylyltransferase catalyzes the conversion of PA into CDP-diacylglycerol. Fifth, CDP-diacylglycerol--glycerol-3-phosphate 3-phosphatidyltransferase synthesizes phosphatidylglycerophosphate (PGP). Sixth, phosphatidylglycerophosphatase and protein-tyrosine phosphatase dephosphorylates PGP to form phosphatidylglycerol (PG). Last, cardiolipin synthase catalyzes the synthesis of cardiolipin by transferring a phosphatidyl group from a second CDP-diacylglycerol to PG. It requires a divalent metal cation cofactor.

## References
PMID 15057822, PMID 22673903, PMID 15489334, PMID 15632090